ROS detoxification in Homo sapiens
Subsystem of blankName (saracardoso/Metabolic_Models), a genome-scale metabolic model of Homo sapiens. It holds 10 reactions and 4 genes.

reaction | equation | compartment | EC | gene rule | PMID
MAR03960 | 2 H+ + 2 O2- → H2O2 + O2 | cytosol | 1.15.1.1 | SOD3 or SOD2 or SOD1 | 17603022, 6240978, 7876265 Closed in the default model.
MAR03980 | 2 H2O2 → 2 H2O + O2 | cytosol | 1.11.1.6 | CAT | 12054464, 1657986
MAR03982 | 2 H2O2 → 2 H2O + O2 | mitochondria | 1.11.1.6 | CAT | 12054464, 1657986
MAR04767 | bilirubin + bilirubin-bisglucuronoside → 2 bilirubin-monoglucuronoside | endoplasmic reticulum | 2.4.1.95 | - | -
MAR06608 | hydroxide → hydroxyl radical | cytosol | - | - | - Closed in the default model.
MAR08409 | 2 H+ + 2 O2- → H2O2 + O2 | extracellular | 1.15.1.1 | SOD3 | - Closed in the default model.
MAR08410 | 2 H+ + 2 O2- → H2O2 + O2 | mitochondria | 1.15.1.1 | SOD2 | -
MAR08413 | 2 H+ + 2 O2- → H2O2 + O2 | nucleus | 1.15.1.1 | SOD1 | -
MAR08415 | 2 H+ + 2 O2- → H2O2 + O2 | peroxisome | 1.15.1.1 | SOD1 | -
MAR12125: Catalase | 2 H2O2 → 2 H2O + O2 | endoplasmic reticulum | - | - | -

Genes: SOD3, SOD2, SOD1, CAT